Riboflavin metabolism in an organism or community that the file does not name
Subsystem of B_bin.31 (SizheQiu/OralMicroIX), a genome-scale metabolic model of an organism or community that the file does not name. It holds 3 reactions and 4 genes.
The model file names no subsystems; reactions are grouped by the subsystem or pathway that their identifiers have in BiGG, VMH, KEGG or MetaCyc, so a group may be only a fragment of its pathway.

1. Acid phosphatase (FMN), EC 3.1.3.102, 3.1.3.2
   FMN C17H19N4O9P + H2O => Phosphate + Riboflavin C17H20N4O6  (cytosol)
   Genes: k141_1028809_length_12954_cov_14_9519_8 or k141_3664106_length_15738_cov_13_5425_5

2. GTP cyclohydrolase II
   GTP + 3 H2O => 2 5 Diamino 6 hydroxy 4 5 phosphoribosylamino pyrimidine + Formate + 2 H+ + Diphosphate  (cytosol)
   Genes: k141_3192079_length_15615_cov_11_7028_7

3. Diaminohydroxyphosphoribosylaminopyrimidine deaminase
   2 5 Diamino 6 hydroxy 4 5 phosphoribosylamino pyrimidine + H2O + H+ => 5-Amino-6-(5'-phosphoribosylamino)uracil + Ammonium  (cytosol)
   Genes: k141_3192079_length_15615_cov_11_7028_9

Genes: k141_1028809_length_12954_cov_14_9519_8, k141_3664106_length_15738_cov_13_5425_5, k141_3192079_length_15615_cov_11_7028_9, k141_3192079_length_15615_cov_11_7028_7